Pathway: Peptidoglycan biosynthesis - Burkholderia pseudomallei 668
KEGG pathway bpd00550
Organism: Burkholderia pseudomallei 668 (Prokaryotes > Bacteria > Betaproteobacteria > Burkholderia)
Genes are placed on KEGG's reference pathway by orthology. The organism may not use every step.
Class: Metabolism > Glycan biosynthesis and metabolism

Peptidoglycan is a macromolecule made of long aminosugar strands cross-linked by short peptides. It forms the cell wall in bacteria surrounding the cytoplasmic membrane. The glycan strands are typically comprised of repeating N-acetylglucosamine (GlcNAc) and N-acetylmuramic acid (MurNAc) disaccharides. Each MurNAc is linked to a peptide of three to five amino acid residues. Disaccharide subunits are first assembled on the cytoplasmic side of the bacterial membrane on a polyisoprenoid anchor (lipid I and II). Polymerization of disaccharide subunits by transglycosylases and cross-linking of glycan strands by transpeptidases occur on the other side of the membrane. Bacterial cell wall biosynthesis inhibitors form a major class of antibiotics.

## Reactions
  UDP-N-acetyl-alpha-D-glucosamine => UDP-N-acetyl-3-(1-carboxyvinyl)-D-glucosamine. Phosphoenolpyruvate + UDP-N-acetyl-alpha-D-glucosamine <=> UDP-N-acetyl-3-(1-carboxyvinyl)-D-glucosamine + Orthophosphate (R00660, EC 2.5.1.7). Catalysed by UDP-N-acetylglucosamine 1-carboxyvinyltransferase: murA (BURPS668_3668), BURPS668_A1443.
  UDP-N-acetyl-3-(1-carboxyvinyl)-D-glucosamine => UDP-N-acetylmuramate. UDP-N-acetylmuramate + NAD+ <=> UDP-N-acetyl-3-(1-carboxyvinyl)-D-glucosamine + NADH + H+ (R03191, EC 1.3.1.98). Catalysed by UDP-N-acetylmuramate dehydrogenase: murB (BURPS668_0916).
  UDP-N-acetylmuramate => UDP-N-acetylmuramoyl-L-alanine. ATP + UDP-N-acetylmuramate + L-Alanine <=> ADP + Orthophosphate + UDP-N-acetylmuramoyl-L-alanine (R03193, EC 6.3.2.8). Catalysed by UDP-N-acetylmuramate--alanine ligase: murC (BURPS668_3524).
  UDP-N-acetylmuramoyl-L-alanine => UDP-N-acetylmuramoyl-L-alanyl-D-glutamate. ATP + UDP-N-acetylmuramoyl-L-alanine + D-Glutamate <=> ADP + Orthophosphate + UDP-N-acetylmuramoyl-L-alanyl-D-glutamate (R02783, EC 6.3.2.9). Catalysed by UDP-N-acetylmuramoylalanine--D-glutamate ligase: murD (BURPS668_3527).
  UDP-N-acetylmuramoyl-L-alanyl-gamma-D-glutamyl-L-lysine + D-Alanyl-D-alanine => UDPMurNAc(oyl-L-Ala-D-gamma-Glu-L-Lys-D-Ala-D-Ala). ATP + UDP-N-acetylmuramoyl-L-alanyl-gamma-D-glutamyl-L-lysine + D-Alanyl-D-alanine <=> ADP + Orthophosphate + UDPMurNAc(oyl-L-Ala-D-gamma-Glu-L-Lys-D-Ala-D-Ala) (R04573, EC 6.3.2.10). Catalysed by UDP-N-acetylmuramoyl-tripeptide--D-alanyl-D-alanine ligase: murF (BURPS668_3529).
  UDPMurNAc(oyl-L-Ala-D-gamma-Glu-L-Lys-D-Ala-D-Ala) + di-trans,poly-cis-Undecaprenyl phosphate => MurAc(oyl-L-Ala-D-gamma-Glu-L-Lys-D-Ala-D-Ala)-diphospho-undecaprenol. UDPMurNAc(oyl-L-Ala-D-gamma-Glu-L-Lys-D-Ala-D-Ala) + di-trans,poly-cis-Undecaprenyl phosphate <=> UMP + MurAc(oyl-L-Ala-D-gamma-Glu-L-Lys-D-Ala-D-Ala)-diphospho-undecaprenol (R05629, EC 2.7.8.13). Catalysed by phospho-N-acetylmuramoyl-pentapeptide-transferase: mraY (BURPS668_3528).
  MurAc(oyl-L-Ala-D-gamma-Glu-L-Lys-D-Ala-D-Ala)-diphospho-undecaprenol => Undecaprenyl-diphospho-N-acetylmuramoyl-(N-acetylglucosamine)-L-alanyl-gamma-D-glutamyl-L-lysyl-D-alanyl-D-alanine. MurAc(oyl-L-Ala-D-gamma-Glu-L-Lys-D-Ala-D-Ala)-diphospho-undecaprenol + UDP-N-acetyl-alpha-D-glucosamine <=> Undecaprenyl-diphospho-N-acetylmuramoyl-(N-acetylglucosamine)-L-alanyl-gamma-D-glutamyl-L-lysyl-D-alanyl-D-alanine + UDP (R05662, EC 2.4.1.227). Catalysed by UDP-N-acetylglucosamine--N-acetylmuramyl-(pentapeptide) pyrophosphoryl-undecaprenol N-acetylglucosamine transferase: murG (BURPS668_3525).
  UDP-N-acetylmuramoyl-L-alanyl-D-glutamate => UDP-N-acetylmuramoyl-L-alanyl-gamma-D-glutamyl-meso-2,6-diaminopimelate. ATP + UDP-N-acetylmuramoyl-L-alanyl-D-glutamate + meso-2,6-Diaminoheptanedioate <=> ADP + Orthophosphate + UDP-N-acetylmuramoyl-L-alanyl-gamma-D-glutamyl-meso-2,6-diaminopimelate (R02788, EC 6.3.2.13). Catalysed by UDP-N-acetylmuramoyl-L-alanyl-D-glutamate--2,6-diaminopimelate ligase: murE (BURPS668_3530).
  UDP-N-acetylmuramoyl-L-alanyl-gamma-D-glutamyl-meso-2,6-diaminopimelate + D-Alanyl-D-alanine => UDP-N-acetylmuramoyl-L-alanyl-D-glutamyl-6-carboxy-L-lysyl-D-alanyl-D-alanine. ATP + UDP-N-acetylmuramoyl-L-alanyl-gamma-D-glutamyl-meso-2,6-diaminopimelate + D-Alanyl-D-alanine <=> ADP + Orthophosphate + UDP-N-acetylmuramoyl-L-alanyl-D-glutamyl-6-carboxy-L-lysyl-D-alanyl-D-alanine (R04617, EC 6.3.2.10). Catalysed by UDP-N-acetylmuramoyl-tripeptide--D-alanyl-D-alanine ligase: murF.
  UDP-N-acetylmuramoyl-L-alanyl-D-glutamyl-6-carboxy-L-lysyl-D-alanyl-D-alanine + di-trans,poly-cis-Undecaprenyl phosphate => Undecaprenyl-diphospho-N-acetylmuramoyl-L-alanyl-D-glutamyl-meso-2,6-diaminopimeloyl-D-alanyl-D-alanine. UDP-N-acetylmuramoyl-L-alanyl-D-glutamyl-6-carboxy-L-lysyl-D-alanyl-D-alanine + di-trans,poly-cis-Undecaprenyl phosphate <=> UMP + Undecaprenyl-diphospho-N-acetylmuramoyl-L-alanyl-D-glutamyl-meso-2,6-diaminopimeloyl-D-alanyl-D-alanine (R05630, EC 2.7.8.13). Catalysed by phospho-N-acetylmuramoyl-pentapeptide-transferase: mraY.
  Undecaprenyl-diphospho-N-acetylmuramoyl-L-alanyl-D-glutamyl-meso-2,6-diaminopimeloyl-D-alanyl-D-alanine => Undecaprenyl-diphospho-N-acetylmuramoyl-(N-acetylglucosamine)-L-alanyl-D-glutamyl-meso-2,6-diaminopimeloyl-D-alanyl-D-alanine. Undecaprenyl-diphospho-N-acetylmuramoyl-L-alanyl-D-glutamyl-meso-2,6-diaminopimeloyl-D-alanyl-D-alanine + UDP-N-acetyl-alpha-D-glucosamine <=> Undecaprenyl-diphospho-N-acetylmuramoyl-(N-acetylglucosamine)-L-alanyl-D-glutamyl-meso-2,6-diaminopimeloyl-D-alanyl-D-alanine + UDP (R05032, EC 2.4.1.227). Catalysed by UDP-N-acetylglucosamine--N-acetylmuramyl-(pentapeptide) pyrophosphoryl-undecaprenol N-acetylglucosamine transferase: murG.
  UDP-N-acetyl-3-(1-carboxyvinyl)-D-glucosamine => UDP-N-acetylmuramate. UDP-N-acetylmuramate + NADP+ <=> UDP-N-acetyl-3-(1-carboxyvinyl)-D-glucosamine + NADPH + H+ (R03192, EC 1.3.1.98). Catalysed by UDP-N-acetylmuramate dehydrogenase: murB.
  D-Alanine <=> D-Alanyl-D-alanine. ATP + 2 D-Alanine <=> ADP + Orthophosphate + D-Alanyl-D-alanine (R01150, EC 6.3.2.4). Catalysed by D-alanine-D-alanine ligase: ddlB (BURPS668_3523).
  trans,trans-Farnesyl diphosphate => di-trans,poly-cis-Undecaprenyl diphosphate. trans,trans-Farnesyl diphosphate + 8 Isopentenyl diphosphate <=> di-trans,poly-cis-Undecaprenyl diphosphate + 8 Diphosphate (R06447, EC 2.5.1.31). Catalysed by undecaprenyl diphosphate synthase: uppS (BURPS668_2433).
  di-trans,poly-cis-Undecaprenyl diphosphate => di-trans,poly-cis-Undecaprenyl phosphate. di-trans,poly-cis-Undecaprenyl diphosphate + H2O <=> di-trans,poly-cis-Undecaprenyl phosphate + Orthophosphate (R05627, EC 3.6.1.27). Catalysed by undecaprenyl-diphosphatase: uppP (BURPS668_3057), BURPS668_1513; undecaprenyl-diphosphatase: BURPS668_A0025.

## Other genes on the map
  mtgA (BURPS668_3457): monofunctional biosynthetic peptidoglycan transglycosylase [K03814; EC 2.4.99.28]
  BURPS668_A3229: membrane carboxypeptidase/penicillin-binding protein [K05366; EC 2.4.99.28, 3.4.16.4]
  BURPS668_3705: penicillin-binding protein, 1A family [K05366; EC 2.4.99.28, 3.4.16.4]
  BURPS668_2369: penicillin-binding protein, 1A family [K05366; EC 2.4.99.28, 3.4.16.4]
  BURPS668_A0432: penicillin-binding protein, 1A family [K05366; EC 2.4.99.28, 3.4.16.4]
  pbpC (BURPS668_A1203): penicillin-binding protein 1C [K05367; EC 2.4.99.28]
  mrdA (BURPS668_0167): penicillin-binding protein 2 [K05515; EC 3.4.16.4]
  BURPS668_3531: penicillin-binding protein [K03587; EC 3.4.16.4]
  BURPS668_A1712: putative penicillin-binding protein [K03587; EC 3.4.16.4]
  BURPS668_A1750: penicillin-binding protein [K03587; EC 3.4.16.4]
  BURPS668_A1748: family S11 unassigned peptidase [K07258; EC 3.4.16.4]
  BURPS668_0438: serine-type D-Ala-D-Ala carboxypeptidase [K07258; EC 3.4.16.4]
  dacB (BURPS668_0844): D-alanyl-D-alanine carboxypeptidase/D-alanyl-D-alanine-endopeptidase [K07259; EC 3.4.16.4, 3.4.21.-]
